One subsystem of 1341656.4 (emmamglass/PATHGENN), a genome-scale metabolic model of Francisella tularensis subsp. tularensis str. SCHU S4 substr. NR-28534: 4 reactions and 3 genes.
The model file names no subsystems; reactions are grouped by the subsystem or pathway that their identifiers have in BiGG, VMH, KEGG or MetaCyc, so a group may be only a fragment of its pathway.
The model names genes by KEGG entries, such as vir:X953_15095. These are probably homologs, not this organism's own genes.

reaction | equation | compartment | EC | gene rule | PMID
Sulfatide sulfohydrolase | Sulfatide + H2O <-> Cerebroside + Sulfate + H+ | cytosol | 3.1.6.1, 3.1.6.8 | vir:X953_15095 or gms:SOIL9_64410 | -
3-sn-phosphatidate phosphohydrolase | Sphingosine 1-phosphate + H2O -> Sphingoid + Phosphate | cytosol | 3.1.3.-, 3.1.3.4 | ftl:FTL_1728 | -
Sphingoid Base-Phosphate Phosphatase (Sphinganine 1-Phosphatase), Endoplasmic Reticulum | Sphinganine 1-phosphate + H2O -> Sphinganine + Phosphate | cytosol | 3.1.3.-, 3.1.3.4 | ftl:FTL_1728 | -
3-sn-phosphatidate phosphohydrolase | Ceramide phosphate + H2O <-> Ceramide + Phosphate | cytosol | 3.1.3.-, 3.1.3.4 | ftl:FTL_1728 | -

Subsystem: Sphingolipid metabolism